Biosynthesis of amino acids - Variovorax sp. EBFNA2
KEGG pathway vae01230
Organism: Variovorax sp. EBFNA2 (Prokaryotes > Bacteria > Betaproteobacteria > Variovorax)
Genes are placed on KEGG's reference pathway by orthology. The organism may not use every step.
Only part of this genome's gene assignments is listed here.
Class: Pathway map

This map presents a modular architecture of the biosynthesis pathways of twenty amino acids, which may be viewed as consisting of the core part and its extensions. The core part is the KEGG module for conversion of three-carbon compounds from glyceraldehyde-3P to pyruvate, together with the pathways around serine and glycine. This KEGG module is the most conserved one in the KEGG MODULE database and is found in almost all the completely sequenced genomes. The extensions are the pathways containing the reaction modules RM001, RM033, RM032, and RM002 for biosynthesis of branched-chain amino acids (left) and basic amino acids (bottom), and the pathways for biosynthesis of histidine and aromatic amino acids (top right). It is interesting to note that the so-called essential amino acids that cannot be synthesized in human and other organisms generally appear in these extensions. Furthermore, the bottom extension of basic amino acids appears to be most divergent containing multiple pathways for lysine biosynthesis and multiple gene sets for arginine biosynthesis.

## Valine/isoleucine biosynthesis, pyruvate => valine / 2-oxobutanoate => isoleucine (module M00019, complete in this genome)
Step 1: Pyruvate => (S)-2-Acetolactate. (S)-2-Acetolactate + CO2 <=> 2 Pyruvate (R00226, EC 2.2.1.6). Catalysed by acetolactate synthase I/II/III large subunit: RZE79_17120; acetolactate synthase I/III small subunit: ilvN (RZE79_17115).
Step 2: (S)-2-Acetolactate <=> 3-Hydroxy-3-methyl-2-oxobutanoic acid (R05071, EC 1.1.1.86). Catalysed by ketol-acid reductoisomerase: ilvC (RZE79_17110).
Step 3: 3-Hydroxy-3-methyl-2-oxobutanoic acid => (R)-2,3-Dihydroxy-3-methylbutanoate. (R)-2,3-Dihydroxy-3-methylbutanoate + NADP+ <=> 3-Hydroxy-3-methyl-2-oxobutanoic acid + NADPH + H+ (R04440, EC 1.1.1.86). Catalysed by ketol-acid reductoisomerase: ilvC.
Alternative to steps 2-3: (S)-2-Acetolactate => (R)-2,3-Dihydroxy-3-methylbutanoate. (R)-2,3-Dihydroxy-3-methylbutanoate + NADP+ <=> (S)-2-Acetolactate + NADPH + H+ (R04439, EC 1.1.1.86). Catalysed by ketol-acid reductoisomerase: ilvC.
Step 4: (R)-2,3-Dihydroxy-3-methylbutanoate => 3-Methyl-2-oxobutanoic acid. (R)-2,3-Dihydroxy-3-methylbutanoate <=> 3-Methyl-2-oxobutanoic acid + H2O (R04441, EC 4.2.1.9). Catalysed by dihydroxy-acid dehydratase: ilvD (RZE79_01465), ilvD (RZE79_13900).
Step 5: 3-Methyl-2-oxobutanoic acid <=> L-Valine. Reaction R01214.
Step 6: New starting compound: 2-Oxobutanoate => (S)-2-Aceto-2-hydroxybutanoate. Pyruvate + 2-Oxobutanoate <=> (S)-2-Aceto-2-hydroxybutanoate + CO2 (R08648, EC 2.2.1.6). Catalysed by acetolactate synthase I/II/III large subunit: RZE79_17120; acetolactate synthase I/III small subunit: ilvN.
Step 7: (S)-2-Aceto-2-hydroxybutanoate <=> (R)-3-Hydroxy-3-methyl-2-oxopentanoate (R05069, EC 1.1.1.86). Catalysed by ketol-acid reductoisomerase: ilvC.
Step 8: (R)-3-Hydroxy-3-methyl-2-oxopentanoate => (R)-2,3-Dihydroxy-3-methylpentanoate. (R)-2,3-Dihydroxy-3-methylpentanoate + NADP+ <=> (R)-3-Hydroxy-3-methyl-2-oxopentanoate + NADPH + H+ (R05068, EC 1.1.1.86). Catalysed by ketol-acid reductoisomerase: ilvC.
Step 9: (R)-2,3-Dihydroxy-3-methylpentanoate => (S)-3-Methyl-2-oxopentanoic acid. (R)-2,3-Dihydroxy-3-methylpentanoate <=> (S)-3-Methyl-2-oxopentanoic acid + H2O (R05070, EC 4.2.1.9). Catalysed by dihydroxy-acid dehydratase: ilvD.
Step 10: (S)-3-Methyl-2-oxopentanoic acid <=> L-Isoleucine. Reaction R02199.

## Lysine biosynthesis, succinyl-DAP pathway, aspartate => lysine (module M00016, complete in this genome)
Step 1: L-Aspartate => 4-Phospho-L-aspartate. Reaction R00480.
Step 2: 4-Phospho-L-aspartate => L-Aspartate 4-semialdehyde. L-Aspartate 4-semialdehyde + Orthophosphate + NADP+ <=> 4-Phospho-L-aspartate + NADPH + H+ (R02291, EC 1.2.1.11). Catalysed by aspartate-semialdehyde dehydrogenase: asd (RZE79_23700).
Step 3: L-Aspartate 4-semialdehyde => (2S,4S)-4-Hydroxy-2,3,4,5-tetrahydrodipicolinate. Reaction R10147.
Step 4: (2S,4S)-4-Hydroxy-2,3,4,5-tetrahydrodipicolinate => 2,3,4,5-Tetrahydrodipicolinate. 2,3,4,5-Tetrahydrodipicolinate + NAD+ + H2O <=> (2S,4S)-4-Hydroxy-2,3,4,5-tetrahydrodipicolinate + NADH + H+ (R04198, EC 1.17.1.8). Catalysed by 4-hydroxy-tetrahydrodipicolinate reductase: dapB (RZE79_02275). Alternatively: 2,3,4,5-Tetrahydrodipicolinate + NADP+ + H2O <=> (2S,4S)-4-Hydroxy-2,3,4,5-tetrahydrodipicolinate + NADPH + H+ (R04199, EC 1.17.1.8). Catalysed by 4-hydroxy-tetrahydrodipicolinate reductase: dapB.
Step 5: 2,3,4,5-Tetrahydrodipicolinate => N-Succinyl-2-L-amino-6-oxoheptanedioate. Succinyl-CoA + 2,3,4,5-Tetrahydrodipicolinate + H2O <=> CoA + N-Succinyl-2-L-amino-6-oxoheptanedioate (R04365, EC 2.3.1.117). Catalysed by 2,3,4,5-tetrahydropyridine-2,6-dicarboxylate N-succinyltransferase: dapD (RZE79_16010).
Step 6: N-Succinyl-2-L-amino-6-oxoheptanedioate => N-Succinyl-LL-2,6-diaminoheptanedioate. N-Succinyl-LL-2,6-diaminoheptanedioate + 2-Oxoglutarate <=> N-Succinyl-2-L-amino-6-oxoheptanedioate + L-Glutamate (R04475, EC 2.6.1.17). Catalysed by N-succinyldiaminopimelate aminotransferase: dapC (RZE79_16005).
Step 7: N-Succinyl-LL-2,6-diaminoheptanedioate => LL-2,6-Diaminoheptanedioate. Reaction R02734.
Step 8: LL-2,6-Diaminoheptanedioate <=> meso-2,6-Diaminoheptanedioate (R02735, EC 5.1.1.7). Catalysed by diaminopimelate epimerase: dapF (RZE79_04105).
Step 9: meso-2,6-Diaminoheptanedioate => L-Lysine. meso-2,6-Diaminoheptanedioate <=> L-Lysine + CO2 (R00451, EC 4.1.1.20). Catalysed by diaminopimelate decarboxylase: lysA (RZE79_05240).

## Histidine biosynthesis, PRPP => histidine (module M00026, complete in this genome)
Step 1: 5-Phospho-alpha-D-ribose 1-diphosphate => 1-(5-Phospho-D-ribosyl)-ATP. 1-(5-Phospho-D-ribosyl)-ATP + Diphosphate <=> ATP + 5-Phospho-alpha-D-ribose 1-diphosphate (R01071, EC 2.4.2.17). Catalysed by ATP phosphoribosyltransferase: hisG (RZE79_05455).
Step 2: 1-(5-Phospho-D-ribosyl)-ATP => Phosphoribosyl-AMP. Reaction R04035.
Step 3: Phosphoribosyl-AMP => 5-(5-Phospho-D-ribosylaminoformimino)-1-(5-phosphoribosyl)-imidazole-4-carboxamide. Phosphoribosyl-AMP + H2O <=> 5-(5-Phospho-D-ribosylaminoformimino)-1-(5-phosphoribosyl)-imidazole-4-carboxamide (R04037, EC 3.5.4.19). Catalysed by phosphoribosyl-AMP cyclohydrolase: hisI (RZE79_05525).
Step 4: 5-(5-Phospho-D-ribosylaminoformimino)-1-(5-phosphoribosyl)-imidazole-4-carboxamide <=> N-(5'-Phospho-D-1'-ribulosylformimino)-5-amino-1-(5''-phospho-D-ribosyl)-4-imidazolecarboxamide (R04640, EC 5.3.1.16). Catalysed by phosphoribosylformimino-5-aminoimidazole carboxamide ribotide isomerase: hisA (RZE79_05490).
Step 5: N-(5'-Phospho-D-1'-ribulosylformimino)-5-amino-1-(5''-phospho-D-ribosyl)-4-imidazolecarboxamide => D-erythro-1-(Imidazol-4-yl)glycerol 3-phosphate. N-(5'-Phospho-D-1'-ribulosylformimino)-5-amino-1-(5''-phospho-D-ribosyl)-4-imidazolecarboxamide + L-Glutamine <=> D-erythro-1-(Imidazol-4-yl)glycerol 3-phosphate + 1-(5'-Phosphoribosyl)-5-amino-4-imidazolecarboxamide + L-Glutamate (R04558, EC 4.3.2.10). Catalysed by imidazole glycerol-phosphate synthase subunit HisF: hisF (RZE79_05520); imidazole glycerol-phosphate synthase subunit HisH: hisH (RZE79_05485).
Step 6: D-erythro-1-(Imidazol-4-yl)glycerol 3-phosphate => 3-(Imidazol-4-yl)-2-oxopropyl phosphate. D-erythro-1-(Imidazol-4-yl)glycerol 3-phosphate <=> 3-(Imidazol-4-yl)-2-oxopropyl phosphate + H2O (R03457, EC 4.2.1.19). Catalysed by imidazoleglycerol-phosphate dehydratase: hisB (RZE79_05480).
Step 7: 3-(Imidazol-4-yl)-2-oxopropyl phosphate => L-Histidinol phosphate. Reaction R03243.
Step 8: L-Histidinol phosphate => L-Histidinol. L-Histidinol phosphate + H2O <=> L-Histidinol + Orthophosphate (R03013, EC 3.1.3.15). Catalysed by histidinol-phosphatase: hisN (RZE79_04535).
Step 9: L-Histidinol => L-Histidinal. L-Histidinol + NAD+ <=> L-Histidinal + NADH + H+ (R03012, EC 1.1.1.23). Catalysed by histidinol dehydrogenase: hisD (RZE79_05460).
Step 10: L-Histidinal => L-Histidine. L-Histidinal + H2O + NAD+ <=> L-Histidine + NADH + H+ (R01163, EC 1.1.1.23). Catalysed by histidinol dehydrogenase: hisD.

## Glycolysis, core module involving three-carbon compounds (module M00002, complete in this genome)
Step 1: Glycerone phosphate <=> D-Glyceraldehyde 3-phosphate. D-Glyceraldehyde 3-phosphate <=> Glycerone phosphate (R01015, EC 5.3.1.1). Catalysed by triosephosphate isomerase (TIM): tpiA (RZE79_20645).
Step 2: D-Glyceraldehyde 3-phosphate <=> 3-Phospho-D-glyceroyl phosphate. D-Glyceraldehyde 3-phosphate + Orthophosphate + NAD+ <=> 3-Phospho-D-glyceroyl phosphate + NADH + H+ (R01061, EC 1.2.1.12). Catalysed by glyceraldehyde 3-phosphate dehydrogenase (phosphorylating): gap (RZE79_30185).
Step 3: 3-Phospho-D-glyceroyl phosphate <=> 3-Phospho-D-glycerate. Reaction R01512.
Step 4: 3-Phospho-D-glycerate <=> 2-Phospho-D-glycerate. 2-Phospho-D-glycerate <=> 3-Phospho-D-glycerate (R01518, EC 5.4.2.11). Catalysed by 2,3-bisphosphoglycerate-dependent phosphoglycerate mutase: gpmA (RZE79_06780).
Step 5: 2-Phospho-D-glycerate <=> Phosphoenolpyruvate. 2-Phospho-D-glycerate <=> Phosphoenolpyruvate + H2O (R00658, EC 4.2.1.11). Catalysed by enolase 1/2/3: eno (RZE79_11170).
Step 6: Phosphoenolpyruvate => Pyruvate. ATP + Pyruvate <=> ADP + Phosphoenolpyruvate (R00200, EC 2.7.1.40). Catalysed by pyruvate kinase: pyk (RZE79_29485).

## Tryptophan biosynthesis, chorismate => tryptophan (module M00023, complete in this genome)
Step 1: Chorismate => Anthranilate. Chorismate + Ammonia <=> Anthranilate + Pyruvate + H2O (R00985, EC 4.1.3.27). Catalysed by anthranilate synthase component I: trpE (RZE79_03005); anthranilate synthase component II: RZE79_03015. Alternatively: Chorismate + L-Glutamine <=> Anthranilate + Pyruvate + L-Glutamate (R00986, EC 4.1.3.27). Catalysed by anthranilate synthase component I: trpE; anthranilate synthase component II: RZE79_03015.
Step 2: Anthranilate => N-(5-Phospho-D-ribosyl)anthranilate. Reaction R01073.
Step 3: N-(5-Phospho-D-ribosyl)anthranilate => 1-(2-Carboxyphenylamino)-1-deoxy-D-ribulose 5-phosphate. Reaction R03509.
Step 4: 1-(2-Carboxyphenylamino)-1-deoxy-D-ribulose 5-phosphate => Indoleglycerol phosphate. 1-(2-Carboxyphenylamino)-1-deoxy-D-ribulose 5-phosphate <=> Indoleglycerol phosphate + CO2 + H2O (R03508, EC 4.1.1.48). Catalysed by indole-3-glycerol phosphate synthase: trpC (RZE79_03030).
Step 5: Indoleglycerol phosphate => L-Tryptophan. L-Serine + Indoleglycerol phosphate <=> L-Tryptophan + D-Glyceraldehyde 3-phosphate + H2O (R02722, EC 4.2.1.20). Catalysed by tryptophan synthase alpha chain: trpA (RZE79_23725).

## Ornithine biosynthesis, glutamate => ornithine (module M00028, complete in this genome)
Step 1: L-Glutamate => N-Acetyl-L-glutamate. Acetyl-CoA + L-Glutamate <=> CoA + N-Acetyl-L-glutamate (R00259, EC 2.3.1.1). Catalysed by amino-acid N-acetyltransferase: argA (RZE79_15990).
Step 2: N-Acetyl-L-glutamate => N-Acetyl-L-glutamate 5-phosphate. ATP + N-Acetyl-L-glutamate <=> ADP + N-Acetyl-L-glutamate 5-phosphate (R02649, EC 2.7.2.8). Catalysed by acetylglutamate kinase: argB (RZE79_03530).
Step 3: N-Acetyl-L-glutamate 5-phosphate => N-Acetyl-L-glutamate 5-semialdehyde. N-Acetyl-L-glutamate 5-semialdehyde + Orthophosphate + NADP+ <=> N-Acetyl-L-glutamate 5-phosphate + NADPH + H+ (R03443, EC 1.2.1.38). Catalysed by N-acetyl-gamma-glutamyl-phosphate reductase: argC (RZE79_29920).
Step 4: N-Acetyl-L-glutamate 5-semialdehyde => N-Acetylornithine. Reaction R02283.
Step 5: N-Acetylornithine => L-Ornithine. N-Acetylornithine + H2O <=> Acetate + L-Ornithine (R00669, EC 3.5.1.16). Catalysed by acetylornithine deacetylase: RZE79_32085.

## Phenylalanine biosynthesis, chorismate => phenylpyruvate => phenylalanine (module M00024, complete in this genome)
Step 1: Chorismate <=> Prephenate (R01715, EC 5.4.99.5). Catalysed by chorismate mutase / prephenate dehydratase: pheA (RZE79_09230).
Step 2: Prephenate => Phenylpyruvate. Prephenate <=> Phenylpyruvate + H2O + CO2 (R01373, EC 4.2.1.51). Catalysed by chorismate mutase / prephenate dehydratase: pheA.
Step 3: Phenylpyruvate => L-Phenylalanine. L-Phenylalanine + 2-Oxoglutarate <=> Phenylpyruvate + L-Glutamate (R00694, EC 2.6.1.1, 2.6.1.57). Catalysed by aspartate aminotransferase: RZE79_01770; aromatic-amino-acid transaminase: RZE79_18915.

## Citrate cycle, first carbon oxidation, oxaloacetate => 2-oxoglutarate (module M00010, complete in this genome)
Step 1: Oxaloacetate + Acetyl-CoA => Citrate. Citrate + CoA <=> Acetyl-CoA + H2O + Oxaloacetate (R00351, EC 2.3.3.5). Catalysed by 2-methylcitrate synthase: prpC (RZE79_07530).
Step 2: Citrate => Isocitrate. Reaction R01325 then R01900 or R01324.
Step 3: Isocitrate => 2-Oxoglutarate. Isocitrate + NADP+ <=> Oxalosuccinate + NADPH + H+ (R01899, EC 1.1.1.42). Catalysed by isocitrate dehydrogenase: icd (RZE79_14515), RZE79_24210. Then: Oxalosuccinate <=> 2-Oxoglutarate + CO2 (R00268, EC 1.1.1.42). Catalysed by isocitrate dehydrogenase: icd, RZE79_24210. Alternatively: Isocitrate + NADP+ <=> 2-Oxoglutarate + CO2 + NADPH + H+ (R00267, EC 1.1.1.42). Catalysed by isocitrate dehydrogenase: icd, RZE79_24210.

## Proline biosynthesis, glutamate => proline (module M00015, complete in this genome)
Step 1: L-Glutamate => L-Glutamyl 5-phosphate. ATP + L-Glutamate <=> ADP + L-Glutamyl 5-phosphate (R00239, EC 2.7.2.11). Catalysed by glutamate 5-kinase: proB (RZE79_06510).
Step 2: L-Glutamyl 5-phosphate => L-Glutamate 5-semialdehyde. Reaction R03313.
Step 3: L-Glutamate 5-semialdehyde => (S)-1-Pyrroline-5-carboxylate. L-Glutamate 5-semialdehyde <=> (S)-1-Pyrroline-5-carboxylate + H2O (R03314). Non-enzymatic.
Step 4: (S)-1-Pyrroline-5-carboxylate => L-Proline. L-Proline + NADP+ <=> (S)-1-Pyrroline-5-carboxylate + NADPH + H+ (R01251, EC 1.5.1.2). Catalysed by pyrroline-5-carboxylate reductase: proC (RZE79_29065), proC (RZE79_31315).

## Arginine biosynthesis, glutamate => acetylcitrulline => arginine (module M00845, partly present)
Step 1: L-Glutamate => N-Acetyl-L-glutamate. Reaction R00259 (argA), as in step 1 of module M00028.
Step 2: N-Acetyl-L-glutamate => N-Acetyl-L-glutamate 5-phosphate. Reaction R02649 (argB), as in step 2 of module M00028.
Step 3: N-Acetyl-L-glutamate 5-phosphate => N-Acetyl-L-glutamate 5-semialdehyde. Reaction R03443 (argC), as in step 3 of module M00028.
Step 4: N-Acetyl-L-glutamate 5-semialdehyde => N-Acetylornithine. Reaction R02283.
Step 5: N-Acetylornithine + Carbamoyl phosphate => N-Acetyl-L-citrulline. Reaction R07245.
Step 6: N-Acetyl-L-citrulline => L-Citrulline. N-Acetyl-L-citrulline + H2O <=> Acetate + L-Citrulline (R09107, EC 3.5.1.16). Catalysed by acetylornithine deacetylase: RZE79_32085.
Step 7: L-Citrulline + L-Aspartate => N-(L-Arginino)succinate. ATP + L-Citrulline + L-Aspartate <=> AMP + Diphosphate + N-(L-Arginino)succinate (R01954, EC 6.3.4.5). Catalysed by argininosuccinate synthase: argG (RZE79_23000).
Step 8: N-(L-Arginino)succinate => L-Arginine + Fumarate. N-(L-Arginino)succinate <=> Fumarate + L-Arginine (R01086, EC 4.3.2.1). Catalysed by argininosuccinate lyase: argH (RZE79_24035).

## Methionine biosynthesis, aspartate => homoserine => methionine (module M00017, partly present)
Step 1: L-Aspartate => 4-Phospho-L-aspartate. Reaction R00480.
Step 2: 4-Phospho-L-aspartate => L-Aspartate 4-semialdehyde. Reaction R02291 (asd), as in step 2 of module M00016.
Step 3: L-Aspartate 4-semialdehyde => L-Homoserine. L-Homoserine + NAD+ <=> L-Aspartate 4-semialdehyde + NADH + H+ (R01773, EC 1.1.1.3). Catalysed by homoserine dehydrogenase: RZE79_10875. Alternatively: L-Homoserine + NADP+ <=> L-Aspartate 4-semialdehyde + NADPH + H+ (R01775, EC 1.1.1.3). Catalysed by homoserine dehydrogenase: RZE79_10875.
Step 4: L-Homoserine => O-Succinyl-L-homoserine. Succinyl-CoA + L-Homoserine <=> CoA + O-Succinyl-L-homoserine (R01777, EC 2.3.1.46). Catalysed by homoserine O-acetyltransferase/O-succinyltransferase: RZE79_00775.
Step 5: O-Succinyl-L-homoserine => L-Cystathionine. Reaction R03260.
Step 6: From the product of step 3: L-Homoserine => O-Phospho-L-homoserine. Reaction R01771.
Step 7: O-Phospho-L-homoserine => L-Cystathionine. Reaction R13363.
Step 8: L-Cystathionine => L-Homocysteine. Reaction R01286.
Step 9: L-Homocysteine => L-Methionine. 5-Methyltetrahydropteroyltri-L-glutamate + L-Homocysteine <=> Tetrahydropteroyltri-L-glutamate + L-Methionine (R04405, EC 2.1.1.14). Catalysed by 5-methyltetrahydropteroyltriglutamate--homocysteine methyltransferase: metE (RZE79_12320).

## Serine biosynthesis, glycerate-3P => serine (module M00020, partly present)
Step 1: 3-Phospho-D-glycerate <=> 3-Phosphonooxypyruvate. Reaction R01513.
Step 2: 3-Phosphonooxypyruvate <=> O-Phospho-L-serine. O-Phospho-L-serine + 2-Oxoglutarate <=> 3-Phosphonooxypyruvate + L-Glutamate (R04173, EC 2.6.1.52). Catalysed by phosphoserine aminotransferase: serC (RZE79_09235).
Step 3: O-Phospho-L-serine => L-Serine. O-Phospho-L-serine + H2O <=> L-Serine + Orthophosphate (R00582, EC 3.1.3.3). Catalysed by phosphoserine phosphatase: serB (RZE79_14155).

## Further reactions
2-Dehydro-3-deoxy-D-arabino-heptonate 7-phosphate => 3-Dehydroquinate. 2-Dehydro-3-deoxy-D-arabino-heptonate 7-phosphate <=> 3-Dehydroquinate + Orthophosphate (R03083, EC 4.2.3.4). Catalysed by 3-dehydroquinate synthase: aroB (RZE79_05365).
3-Dehydroshikimate => Shikimate. Shikimate + NADP+ <=> 3-Dehydroshikimate + NADPH + H+ (R02413, EC 1.1.1.25). Catalysed by shikimate dehydrogenase: aroE (RZE79_04285).
5-O-(1-Carboxyvinyl)-3-phosphoshikimate => Chorismate. 5-O-(1-Carboxyvinyl)-3-phosphoshikimate <=> Chorismate + Orthophosphate (R01714, EC 4.2.3.5). Catalysed by chorismate synthase: aroC (RZE79_11710).
L-Methionine => S-Adenosyl-L-methionine. Orthophosphate + Diphosphate + S-Adenosyl-L-methionine <=> ATP + L-Methionine + H2O (R00177, EC 2.5.1.6). Catalysed by S-adenosylmethionine synthetase: metK (RZE79_05190).
L-Arginine => L-Ornithine + Urea. L-Arginine + H2O <=> L-Ornithine + Urea (R00551, EC 3.5.3.1). Catalysed by arginase: rocF (RZE79_27635).
D-Xylulose 5-phosphate <=> D-Ribulose 5-phosphate. D-Ribulose 5-phosphate <=> D-Xylulose 5-phosphate (R01529, EC 5.1.3.1). Catalysed by ribulose-phosphate 3-epimerase: rpe (RZE79_02720).
D-Ribulose 5-phosphate <=> D-Ribose 5-phosphate. D-Ribose 5-phosphate <=> D-Ribulose 5-phosphate (R01056, EC 5.3.1.6). Catalysed by ribose 5-phosphate isomerase A: rpiA (RZE79_18740).
D-Fructose 1,6-bisphosphate <=> D-Glyceraldehyde 3-phosphate. D-Fructose 1,6-bisphosphate <=> Glycerone phosphate + D-Glyceraldehyde 3-phosphate (R01068, EC 4.1.2.13). Catalysed by fructose-bisphosphate aldolase, class II: fba (RZE79_29465).
D-erythro-3-Methylmalate => 2-Oxobutanoate. 2-Oxobutanoate + CO2 + NADH + H+ <=> D-erythro-3-Methylmalate + NAD+ (R00994, EC 1.1.1.85). Catalysed by 3-isopropylmalate dehydrogenase: leuB (RZE79_23695).
3-(4-Hydroxyphenyl)pyruvate => L-Tyrosine. L-Tyrosine + 2-Oxoglutarate <=> 3-(4-Hydroxyphenyl)pyruvate + L-Glutamate (R00734, EC 2.6.1.1, 2.6.1.57). Catalysed by aspartate aminotransferase: RZE79_01770; aromatic-amino-acid transaminase: RZE79_18915.
Prephenate => L-Arogenate. Oxaloacetate + L-Arogenate <=> L-Aspartate + Prephenate (R01731, EC 2.6.1.57). Catalysed by aromatic-amino-acid transaminase: RZE79_18915.
L-Arogenate => L-Phenylalanine. L-Arogenate <=> L-Phenylalanine + H2O + CO2 (R00691, EC 4.2.1.51). Catalysed by chorismate mutase / prephenate dehydratase: pheA.
L-Serine => O-Acetyl-L-serine. L-Serine + Acetyl-CoA <=> O-Acetyl-L-serine + CoA (R00586, EC 2.3.1.30). Catalysed by serine O-acetyltransferase: epsC (RZE79_16335), cysE (RZE79_20960).
(2R,3S)-3-Isopropylmalate => 4-Methyl-2-oxopentanoate. (2R,3S)-3-Isopropylmalate + NAD+ <=> 4-Methyl-2-oxopentanoate + CO2 + NADH + H+ (R10052, EC 1.1.1.85). Catalysed by 3-isopropylmalate dehydrogenase: leuB.
L-Aspartate <=> Oxaloacetate. L-Aspartate + 2-Oxoglutarate <=> Oxaloacetate + L-Glutamate (R00355, EC 2.6.1.1). Catalysed by aspartate aminotransferase: RZE79_01770.
L-Threonine <=> Glycine. L-Threonine <=> Glycine + Acetaldehyde (R00751, EC 4.1.2.48). Catalysed by threonine aldolase: ltaE (RZE79_03020).
(S)-1-Pyrroline-5-carboxylate => L-Proline. L-Proline + NAD+ <=> (S)-1-Pyrroline-5-carboxylate + NADH + H+ (R01248, EC 1.5.1.2). Catalysed by pyrroline-5-carboxylate reductase: proC.
L-Phenylalanine => L-Tyrosine. Tetrahydrobiopterin + L-Phenylalanine + Oxygen <=> Dihydrobiopterin + L-Tyrosine + H2O (R01795, EC 1.14.16.1). Catalysed by phenylalanine-4-hydroxylase: phhA (RZE79_27420).
O-Acetyl-L-serine => S-Sulfo-L-cysteine. O-Acetyl-L-serine + Thiosulfate <=> S-Sulfo-L-cysteine + Acetate (R03132, EC 2.5.1.144). Catalysed by S-sulfo-L-cysteine synthase (O-acetyl-L-serine-dependent): cysM (RZE79_24450).
L-Histidinol => L-Histidine. L-Histidinol + 2 NAD+ + H2O <=> L-Histidine + 2 NADH + 2 H+ (R01158, EC 1.1.1.23). Catalysed by histidinol dehydrogenase: hisD.

## Modules complete in this genome
Valine/isoleucine biosynthesis, pyruvate => valine / 2-oxobutanoate => isoleucine (M00019)
Cysteine biosynthesis, serine => cysteine (M00021)
Shikimate pathway, phosphoenolpyruvate + erythrose-4P => chorismate (M00022)
Tryptophan biosynthesis, chorismate => tryptophan (M00023)
Phenylalanine biosynthesis, chorismate => phenylpyruvate => phenylalanine (M00024)
Tyrosine biosynthesis, chorismate => HPP => tyrosine (M00025)
Histidine biosynthesis, PRPP => histidine (M00026)
Ornithine biosynthesis, glutamate => ornithine (M00028)
Citrate cycle, first carbon oxidation, oxaloacetate => 2-oxoglutarate (M00010)
Glycolysis, core module involving three-carbon compounds (M00002)
Pentose phosphate pathway, non-oxidative phase, fructose-6P => ribose-5P (M00007)
Proline biosynthesis, glutamate => proline (M00015)
Lysine biosynthesis, succinyl-DAP pathway, aspartate => lysine (M00016)
Isoleucine biosynthesis, threonine => 2-oxobutanoate => isoleucine (M00570)
Leucine biosynthesis, 2-oxoisovalerate => 2-oxoisocaproate (M00432)
